AGORA2 Staphylococcus aureus subsp aureus 21269: Beta-alanine metabolism
Organism: Staphylococcus aureus subsp aureus 21269
4 reactions and 3 genes.

1. Aminobutyraldehyde Dehydrogenase, EC 1.2.1.-, 1.2.1.19, 1.2.1.3
   4-Aminobutanal + H2O + NAD+ → 4-Aminobutanoate + 2 H+ + NADH  (cytosol)
   Genes: SA21269_RS17780 or SA21269_RS09795
   Rhea 19108; KEGG R02549; MetaNetX MNXR95191

2. 4-Aminobutyraldehyde:nad[c]+ oxidoreductase, EC 1.2.1.3
   4-Aminobutanal + H2O + NADP+ ⇌ 4-Aminobutanoate + 2 H+ + NADPH  (cytosol)
   Genes: SA21269_RS09795 or SA21269_RS17780
   MetaNetX MNXR14923

3. Aspartate 1-Decarboxylase, EC 4.1.1.11, 4.1.1.15
   L-aspartate + H+ → beta-alanine + CO2  (cytosol)
   Genes: 904749.3.2077.peg
   Rhea 19500; KEGG R00489; MetaNetX MNXR96077

4. Beta-Aminopropion Aldehyde:NAD+ Oxidoreductase
   beta-Aminopropion aldehyde + H2O + NAD+ → beta-alanine + 2 H+ + NADH  (cytosol)
   Genes: SA21269_RS17780 or SA21269_RS09795
   MetaNetX MNXR95891